One subsystem of 28037.232 (emmamglass/PATHGENN), a genome-scale metabolic model of Streptococcus mitis: 5 reactions and 12 genes.
The model file names no subsystems; reactions are grouped by the subsystem or pathway that their identifiers have in BiGG, VMH, KEGG or MetaCyc, so a group may be only a fragment of its pathway.
Identifiers like spat:A0O21_04235 are KEGG genes, often of other species, which seem to stand in for this genome's matching genes.

1. 5-amino-6-(5-phosphoribitylamino)uracil phosphatase, EC 3.1.3.-, 3.1.3.104
   5-Amino-6--5-phosphoribitylaminouracil + H2O => 4--1-D-Ribitylamino-5-aminouracil + Phosphate  (cytosol)
   Genes: spat:A0O21_04235 or vhl:BME96_13595 or bmet:BMMGA3_09445 or pnp:IJ22_02920 or tap:GZ22_16175 or snt:SPT_0332 or ege:EM595_1046 or bsn:BSn5_13635 or erm:EYR00_04730

2. GTP 7,8-8,9-dihydrolase (diphosphate-forming), EC 3.5.4.25
   3 H2O + GTP => 2,5-Diamino-6-(5'-phosphoribosylamino)-4-pyrimidineone + PPi + Formate + 3 H+  (cytosol)
   Genes: arn:CGK93_10245

3. Fmn Hydrolase, EC 3.1.3.-, 3.1.3.102, 3.1.3.2
   FMN + H2O => Riboflavin + Phosphate + H+  (cytosol)
   Genes: spat:A0O21_04235 or ege:EM595_1046 or erm:EYR00_04730

4. ATP:riboflavin 5'-phosphotransferase, EC 2.7.1.26
   ATP + Riboflavin <=> ADP + FMN  (cytosol)
   Genes: sbr:SY1_23010 or smb:smi_1153

5. ATP:FMN adenylyltransferase, EC 2.7.7.2
   ATP + FMN => PPi + FAD  (cytosol)
   Genes: sbr:SY1_23010 or smb:smi_1153

Genes: spat:A0O21_04235, vhl:BME96_13595, bmet:BMMGA3_09445, pnp:IJ22_02920, tap:GZ22_16175, snt:SPT_0332, ege:EM595_1046, bsn:BSn5_13635, erm:EYR00_04730, sbr:SY1_23010, smb:smi_1153, arn:CGK93_10245

Subsystem: Riboflavin metabolism